Cardiolipin Biosynthesis CL(14:0/i-17:0/i-20:0/i-22:0) (SMP0203961)

Organism: Homo sapiens
Category: Metabolite Pathway / Metabolic

Summary:
Cardiolipin (CL) is an important component of the inner mitochondrial membrane where it constitutes about 20% of the total lipid composition. It is essential for the optimal function of numerous enzymes that are involved in mitochondrial energy metabolism (Wikipedia). Cardiolipin biosynthesis occurs mainly in the mitochondria, but there also exists an alternative synthesis route for CDP-diacylglycerol that takes place in the endoplasmic reticulum. This second route may supplement this pathway. All membrane-localized enzymes are coloured dark green in the image. First, dihydroxyacetone phosphate (or glycerone phosphate) from glycolysis is used by the cytosolic enzyme glycerol-3-phosphate dehydrogenase [NAD(+)] to synthesize sn-glycerol 3-phosphate. Second, the mitochondrial outer membrane enzyme glycerol-3-phosphate acyltransferase esterifies an acyl-group to the sn-1 position of sn-glycerol 3-phosphate to form 1-acyl-sn-glycerol 3-phosphate (lysophosphatidic acid or LPA). Third, the enzyme 1-acyl-sn-glycerol-3-phosphate acyltransferase converts LPA into phosphatidic acid (PA or 1,2-diacyl-sn-glycerol 3-phosphate) by esterifying an acyl-group to the sn-2 position of the glycerol backbone. PA is then transferred to the inner mitochondrial membrane to continue cardiolipin synthesis. Fourth, magnesium-dependent phosphatidate cytidylyltransferase catalyzes the conversion of PA into CDP-diacylglycerol. Fifth, CDP-diacylglycerol--glycerol-3-phosphate 3-phosphatidyltransferase synthesizes phosphatidylglycerophosphate (PGP). Sixth, phosphatidylglycerophosphatase and protein-tyrosine phosphatase dephosphorylates PGP to form phosphatidylglycerol (PG). Last, cardiolipin synthase catalyzes the synthesis of cardiolipin by transferring a phosphatidyl group from a second CDP-diacylglycerol to PG. It requires a divalent metal cation cofactor.

Reactions among these elements:
1. Dihydroxyacetone phosphate + NADH => Glycerol 3-phosphate + NAD; catalysed by Glycerol-3-phosphate dehydrogenase [NAD(+)], cytoplasmic (GPD1)
2. Tetradecanoyl-CoA  + Glycerol 3-phosphate => Coenzyme A + LysoPA(14:0/0:0); catalysed by Glycerol-3-phosphate acyltransferase (GPAM), glycerol-3-phosphate acyltransferase

Proteins:
Glycerol-3-phosphate dehydrogenase [NAD(+)], cytoplasmic (GPD1, P21695); 1-Acyl-sn-glycerol-3-phosphate acyltransferase epsilon (AGPAT5, Q9NUQ2); Phosphatidate cytidylyltransferase 2 (CDS2, O95674); CDP-diacylglycerol--glycerol-3-phosphate 3-phosphatidyltransferase, mitochondrial (PGS1, Q32NB8); Phosphatidylglycerophosphatase and protein-tyrosine phosphatase 1 (PTPMT1, Q8WUK0); Cardiolipin synthase (CRLS1, Q9UJA2); Glycerol-3-phosphate acyltransferase

Genes in the diagram:
GPAM

Metabolites:
CDP-DG(i-20:0/i-22:0); Coenzyme A; Cytidine monophosphate; Cytidine triphosphate; Dihydroxyacetone phosphate; Glycerol 3-phosphate; Hydrogen Ion; Isoheptadecanoyl-CoA; LysoPA(14:0/0:0); NAD; NADH; PA(14:0/i-17:0); PG(16:0/16:0); Phosphate; Pyrophosphate; Tetradecanoyl-CoA ; Water

References:
PMID 16678169, PMID 21173190, PMID 22409430, PMID 18238778, PMID 16460752, PMID 24549054, PMID 7772607, PMID 14702039, PMID 17974005